One subsystem of SRR9219875.asm1 (Gibbons-Lab/2021_microbiome_course_data), a genome-scale metabolic model of an organism or community that the file does not name: 11 reactions and 13 genes.
The model file names no subsystems; reactions are grouped by the subsystem or pathway that their identifiers have in BiGG, VMH, KEGG or MetaCyc, so a group may be only a fragment of its pathway.

reaction | equation | compartment | EC | gene rule | PMID
(S)-alpha-hydroxyglutarate dehydrogenase | (S)-2-Hydroxyglutarate + NAD+ ⇌ 2-Oxoglutarate + H+ + NADH | cytosol | 1.1.1.272, 1.1.1.399 | k141_11_30 | -
Glycerate kinase | ATP + (R)-Glycerate → D-Glycerate 2-phosphate + ADP + H+ | cytosol | 2.7.1.165, 2.7.1.31 | k141_31_42 or k141_63_25 | -
Homoserine dehydrogenase  NADH   irreversible | L-Aspartate 4-semialdehyde + H+ + NADH → L-Homoserine + NAD+ | cytosol | 1.1.1.3 | k141_39_74 | -
Phosphoglycerate dehydrogenase | 3-Phospho-D-glycerate + NAD+ → 3-Phosphohydroxypyruvate + H+ + NADH | cytosol | 1.1.1.95 | k141_11_30 or k141_34_68 or k141_57_15 | -
Phosphoserine transaminase | 3-Phosphohydroxypyruvate + L-Glutamate → 2-Oxoglutarate + O-Phospho-L-serine | cytosol | 2.6.1.52 | k141_11_31 | -
Phosphoserine phosphatase (L-serine) | H2O + O-Phospho-L-serine → Phosphate + L-Serine | cytosol | 3.1.3.3 | k141_21_54 or k141_56_102 or (k141_21_54 and k141_34_45) | -
L-serine deaminase | L-Serine → Ammonium + Pyruvate | cytosol | 4.3.1.15, 4.3.1.17, 4.3.1.19 | k141_54_19 | -
Sarcosine oxidase | H2O + O2 + Sarcosine → Formaldehyde + Glycine + Hydrogen peroxide | cytosol | 1.5.3.1 | k141_14_70 | -
Glycine C-acetyltransferase | Acetyl-CoA + Glycine ⇌ L-2-Amino-3-oxobutanoate + CoA | cytosol | 2.3.1.29, 2.3.1.37 | - | -
D-serine deaminase | D-Serine → Ammonium + Pyruvate | cytosol | 4.3.1.18 | k141_54_19 | -
L-threonine dehydrogenase | NAD+ + L-Threonine → L-2-Amino-3-oxobutanoate + H+ + NADH | cytosol | 1.1.1.103 | k141_56_55 | -

Subsystem: Glycine and Serine Metabolism